# Novobiocin biosynthesis - Rhizobium etli bv. phaseoli IE4803
KEGG pathway rep00401
Organism: Rhizobium etli bv. phaseoli IE4803 (Prokaryotes > Bacteria > Alphaproteobacteria > Rhizobium)
Derived from the reference map by orthology, which does not show that the pathway is active here.
Class: Metabolism > Biosynthesis of other secondary metabolites

Reactions:
- L-Tyrosine <=> 3-(4-Hydroxyphenyl)pyruvate. L-Tyrosine + 2-Oxoglutarate <=> 3-(4-Hydroxyphenyl)pyruvate + L-Glutamate (R00734, EC 2.6.1.1, 2.6.1.57, 2.6.1.9). Catalysed by aspartate aminotransferase: aatA-1 (IE4803_CH03218), aatA-2 (IE4803_PD00628); histidinol-phosphate aminotransferase: IE4803_CH01375, hisC-1 (IE4803_CH04184), hisC-2 (IE4803_CH04396), hisC-3 (IE4803_PB00381); aromatic-amino-acid transaminase: IE4803_PC00280.
- Prephenate => 3-(4-Hydroxyphenyl)pyruvate. Prephenate + NAD+ <=> 3-(4-Hydroxyphenyl)pyruvate + CO2 + NADH + H+ (R01728, EC 1.3.1.12). Catalysed by cyclohexadieny/prephenate dehydrogenase: tyrC (IE4803_CH04183).
